One subsystem of Oscillatoria-nigro-viridis (paromita98/RECONSTRUCTION-OF-GENOME-SCALE-METABOLIC-MODEL), a genome-scale metabolic model of an organism or community that the file does not name: 9 reactions and 1 gene.

1. Acetamide amidohydrolase, EC 3.5.1.4
   H2O + Acetamide => NH3 + Acetate  (cytosol)
   KEGG R00321; MetaNetX MNXR95815

2. L-Arginine:oxygen 2-oxidoreductase (decarboxylating), EC 1.13.12.1
   O2 + L-Arginine => H2O + CO2 + 4-Guanidinobutanamide  (cytosol)
   Genes: NC_019729_1_710939_709821
   KEGG R00559; MetaNetX MNXR106583

3. 4-Guanidinobutanamide amidohydrolase, EC 3.5.1.4
   H2O + 4-Guanidinobutanamide => NH3 + 4-Guanidinobutanoate  (cytosol)
   KEGG R03180; MetaNetX MNXR95812

4. 4-Guanidinobutanoate amidinohydrolase, EC 3.5.3.7
   H2O + 4-Guanidinobutanoate => Urea + GABA  (cytosol)
   KEGG R01990; MetaNetX MNXR100467

5. 2-phenylacetamide amidohydrolase, EC 3.5.1.4
   H2O + H+ + 2-Phenylacetamide => NH3 + PACT  (cytosol)
   KEGG R02540; MetaNetX MNXR95813

6. Indole-3-acetamide amidohydrolase, EC 3.5.1.4
   H2O + Indole-3-acetamide => NH3 + Indoleacetate  (cytosol)
   KEGG R03096; MetaNetX MNXR95814

7. AMID5, EC 3.5.1.4
   H2O + Acrylamide => NH3 + Acrylate  (cytosol)
   KEGG R05551; MetaNetX MNXR95816

8. Acylamide aminohydrolase, EC 3.5.1.4
   H2O + Benzamide => NH3 + Benzoate  (cytosol)
   KEGG R05590; MetaNetX MNXR109702

9. Monocarboxylic acid amide amidohydrolase, EC 3.5.1.4
   H2O + Monocarboxylic acid amide => NH3 + Carboxylic acid  (cytosol)
   KEGG R03909; MetaNetX MNXR108518

Subsystem: L-arginine degradation X (arginine monooxygenase pathway)